Pathway: Methane metabolism - Chlamydia trachomatis D-EC
KEGG pathway ctd00680
Organism: Chlamydia trachomatis D-EC (Prokaryotes > Bacteria > Chlamydiota > Chlamydia)
Projected from a reference pathway through KEGG orthologs, so not all of it need apply to this organism.
Class: Metabolism > Energy metabolism

Reactions
Glycine => L-Serine. 5,10-Methylenetetrahydrofolate + Glycine + H2O <=> Tetrahydrofolate + L-Serine (R00945, EC 2.1.2.1). Catalysed by glycine hydroxymethyltransferase: glyA (CTDEC_0432).
2-Phospho-D-glycerate <=> Phosphoenolpyruvate. 2-Phospho-D-glycerate <=> Phosphoenolpyruvate + H2O (R00658, EC 4.2.1.11). Catalysed by enolase 1/2/3: eno (CTDEC_0587).
Oxaloacetate => (S)-Malate. (S)-Malate + NAD+ <=> Oxaloacetate + NADH + H+ (R00342, EC 1.1.1.37). Catalysed by malate dehydrogenase: mdhC (CTDEC_0376).
(2R)-3-Sulfolactate => 3-Sulfopyruvate. (2R)-3-Sulfolactate + NAD+ <=> 3-Sulfopyruvate + NADH + H+ (R07136, EC 1.1.1.37). Catalysed by malate dehydrogenase: mdhC.
Glycerone phosphate <=> D-Fructose 1,6-bisphosphate. D-Fructose 1,6-bisphosphate <=> Glycerone phosphate + D-Glyceraldehyde 3-phosphate (R01068, EC 4.1.2.13). Catalysed by fructose-bisphosphate aldolase, class I: dhnA (CTDEC_0215).
D-Fructose 6-phosphate => D-Fructose 1,6-bisphosphate. ATP + D-Fructose 6-phosphate <=> ADP + D-Fructose 1,6-bisphosphate (R00756, EC 2.7.1.11). Catalysed by 6-phosphofructokinase 1: pfkA_1 (CTDEC_0205).
L-Serine => 5,10-Methylenetetrahydromethanopterin. L-Serine + 5,6,7,8-Tetrahydromethanopterin <=> 5,10-Methylenetetrahydromethanopterin + Glycine + H2O (R09099, EC 2.1.2.1). Catalysed by glycine hydroxymethyltransferase: glyA.
2-Phospho-D-glycerate <=> 3-Phospho-D-glycerate (R01518, EC 5.4.2.11). Catalysed by 2,3-bisphosphoglycerate-dependent phosphoglycerate mutase: pgm (CTDEC_0722).
